1196179.3 (emmamglass/PATHGENN): Phenylalanine, tyrosine and tryptophan biosynthesis
Organism: Listeria monocytogenes serotype 1/2a str. 99-6370
19 reactions and 29 genes.
The model file names no subsystems; reactions are grouped by the subsystem or pathway that their identifiers have in BiGG, VMH, KEGG or MetaCyc, so a group may be only a fragment of its pathway.
Identifiers like lmn:LM5578_2439 are KEGG genes, often of other species, which seem to stand in for this genome's matching genes.

1. Shikimate 5-Dehydrogenase, EC 1.1.1.25, 1.1.1.282
   Shikimate + NADP <-> 3-Dehydroshikimate + NADPH + H+  (cytosol)
   Genes: lmn:LM5578_2439 or lmo:lmo0490 or puv:PUV_21100 or lmo:lmo1490

2. 3-DEHYDROQUINATE-DEHYDRATASE-RXN, EC 4.2.1.10
   5-Dehydroquinate <-> H2O + 3-Dehydroshikimate  (cytosol)
   Genes: puv:PUV_21100 or lmo:lmo0491

3. Dahpsyn-Rxn.N, EC 2.5.1.54, 4.1.2.15
   D-Erythrose4-phosphate + H2O + Phosphoenolpyruvate -> Phosphate + DAHP  (cytosol)
   Genes: lmo:lmo1600

4. 3-Dehydroquinate-Synthase-Rxn.D, EC 4.2.3.4
   DAHP -> 5-Dehydroquinate + Phosphate  (cytosol)
   Genes: lmn:LM5578_2128

5. ATP:shikimate 3-phosphotransferase, EC 2.7.1.71
   ATP + Shikimate <-> 3-phosphoshikimate + ADP + H+  (cytosol)
   Genes: lmn:LM5578_1949

6. 3-Phosphoshikimate 1-Carboxyvinyltransferase, EC 2.5.1.19
   Phosphoenolpyruvate + 3-phosphoshikimate -> Phosphate + 5-O--1-Carboxyvinyl-3-phosphoshikimate  (cytosol)
   Genes: emg:BBD33_02220 or lmn:LM5578_2124

7. Chorismate Synthase, EC 4.2.3.5
   5-O--1-Carboxyvinyl-3-phosphoshikimate -> Phosphate + Chorismate  (cytosol)
   Genes: lmo:lmo1928

8. ANS, EC 4.1.3.27
   Chorismate + L-Glutamine -> Anthranilate + Pyruvate + L-Glutamate + H+  (cytosol)
   Genes: lmn:LM5578_1780 or sen:SACE_5354 or lmn:LM5578_1779 or lmn:LM5578_0110

9. ANPRT, EC 2.4.2.18
   Anthranilate + PRPP -> N-5-phosphoribosyl-anthranilate + PPi + H+  (cytosol)
   Genes: daa:AKL17_1428 or lmn:LM5578_1778

10. Pra Isomerase, EC 5.3.1.24
   N-5-phosphoribosyl-anthranilate <-> 1-(2-carboxyphenylamino)-1-deoxyribulose 5-phosphate  (cytosol)
   Genes: lmo:lmo1629

11. 1-(2-Carboxyphenylamino)-1-deoxy-D-ribulose-5-phosphate, EC 4.1.1.48
   H+ + 1-(2-carboxyphenylamino)-1-deoxyribulose 5-phosphate -> H2O + CO2 + Indoleglycerol phosphate  (cytosol)
   Genes: lmn:LM5578_1777

12. (1S,2R)-1-C-(Indol-3-Yl)Glycerol 3-Phosphate D-Glyceraldehyde-3-Phosphate-Lyase, EC 4.1.2.8, 4.2.1.20
   Indoleglycerol phosphate <-> indol + Glyceraldehyde3-phosphate  (cytosol)
   Genes: lmo:lmo1627 or lmo:lmo1628

13. L-Serine hydro-lyase (adding indoleglycerol-phosphate), EC 4.2.1.122, 4.2.1.20
   L-Serine + indol -> L-Tryptophan + H2O  (cytosol)
   Genes: lmo:lmo1627 or lmo:lmo1628

14. Chorismate Pyruvate-Lyase (Amino-Accepting; Anthranilate-Forming), EC 4.1.3.27
   NH3 + Chorismate -> H2O + Pyruvate + H+ + Anthranilate  (cytosol)
   Genes: lmn:LM5578_1780 or sen:SACE_5354 or lmn:LM5578_1779 or lmn:LM5578_0110

15. Chorismate Mutase, EC 5.4.99.5
   Chorismate -> Prephenate  (cytosol)
   Genes: lmo:lmo1600 or lmo:lmo1926

16. L-arogenate:2-oxoglutarate aminotransferase, EC 2.6.1.57, 2.6.1.78
   Pretyrosine + Oxaloacetate <-> L-Aspartate + Prephenate  (cytosol)
   Genes: mdv:C5Q96_00430

17. Prephenate Dehydratase, EC 4.2.1.51, 4.2.1.91
   H+ + Prephenate -> H2O + CO2 + Phenylpyruvate  (cytosol)
   Genes: lmr:LMR479A_1629 or ror:RORB6_24320 or haa:A5892_18630 or mmes:MMSR116_04655 or spt:SPA1000

18. Prephenate Dehydrogenase, EC 1.3.1.12
   NAD + Prephenate -> NADH + CO2 + p-hydroxyphenylpyruvate  (cytosol)
   Genes: lmn:LM5578_2125

19. L-Arogenate hydro-lyase (decarboxylating), EC 4.2.1.51, 4.2.1.91
   H+ + Pretyrosine -> H2O + CO2 + L-Phenylalanine  (cytosol)
   Genes: lmr:LMR479A_1629 or ror:RORB6_24320 or haa:A5892_18630 or mmes:MMSR116_04655 or spt:SPA1000